Cardiolipin Biosynthesis CL(18:0/20:2(11Z,14Z)/20:5(5Z,8Z,11Z,14Z,17Z)/16:1(9Z)) (SMP0651030)

Organism: Rattus norvegicus
Category: Metabolite Pathway / Metabolic
Propagated by homology from SMP0213123

Description:
Cardiolipin (CL) is an important component of the inner mitochondrial membrane where it constitutes about 20% of the total lipid composition. It is essential for the optimal function of numerous enzymes that are involved in mitochondrial energy metabolism (Wikipedia). Cardiolipin biosynthesis occurs mainly in the mitochondria, but there also exists an alternative synthesis route for CDP-diacylglycerol that takes place in the endoplasmic reticulum. This second route may supplement this pathway. All membrane-localized enzymes are coloured dark green in the image. First, dihydroxyacetone phosphate (or glycerone phosphate) from glycolysis is used by the cytosolic enzyme glycerol-3-phosphate dehydrogenase [NAD(+)] to synthesize sn-glycerol 3-phosphate. Second, the mitochondrial outer membrane enzyme glycerol-3-phosphate acyltransferase esterifies an acyl-group to the sn-1 position of sn-glycerol 3-phosphate to form 1-acyl-sn-glycerol 3-phosphate (lysophosphatidic acid or LPA). Third, the enzyme 1-acyl-sn-glycerol-3-phosphate acyltransferase converts LPA into phosphatidic acid (PA or 1,2-diacyl-sn-glycerol 3-phosphate) by esterifying an acyl-group to the sn-2 position of the glycerol backbone. PA is then transferred to the inner mitochondrial membrane to continue cardiolipin synthesis. Fourth, magnesium-dependent phosphatidate cytidylyltransferase catalyzes the conversion of PA into CDP-diacylglycerol. Fifth, CDP-diacylglycerol--glycerol-3-phosphate 3-phosphatidyltransferase synthesizes phosphatidylglycerophosphate (PGP). Sixth, phosphatidylglycerophosphatase and protein-tyrosine phosphatase dephosphorylates PGP to form phosphatidylglycerol (PG). Last, cardiolipin synthase catalyzes the synthesis of cardiolipin by transferring a phosphatidyl group from a second CDP-diacylglycerol to PG. It requires a divalent metal cation cofactor.

References:
PMID 15057822, PMID 22673903, PMID 15489334, PMID 15632090